One subsystem of iRS1597 (DanniD3/REI601M_lokaverkefni), a genome-scale metabolic model of Arabidopsis thaliana: 15 reactions and 7 genes.
The model file names no subsystems; reactions are grouped by the subsystem or pathway that their identifiers have in BiGG, VMH, KEGG or MetaCyc, so a group may be only a fragment of its pathway.

reaction | equation | compartment | EC | gene rule | PMID
Campest-4-en-3-one,NADPH:steroid 5alpha-reductase | H+ + NADPH + Campest-4-en-3-one -> NADP+ + 5alpha-Campestan-3-one | cytoplasm | - | DET2 | -
6-Oxocampestanol,NADPH:brassinosteroid C22alpha-hydroxylase | H+ + Oxygen + NADPH + 6-Oxocampestanol -> H2O + NADP+ + Cathasterone | cytoplasm | - | DWF4 | -
6-Deoxo-cathasterone:brassinosteroid C23alpha-hydroxylase | Oxygen + Cathasterone + Hydrogen-donor -> H2O + Hydrogen-acceptor + Teasterone | cytoplasm | - | CPD | -
Campesterol,NADPH:brassinosteroid C22alpha-hydroxylase | H2O + NADP+ + 22alpha-Hydroxy-campesterol -> H+ + Oxygen + NADPH + Campesterol | cytoplasm | - | DWF4 | -
22alpha-Hydroxy-campest-4-en-3-one,NADPH:steroid 5alpha-reductase | NADP+ + 22alpha-Hydroxy-5alpha-campestan-3-one -> H+ + NADPH + 22alpha-Hydroxy-campest-4-en-3-one | cytoplasm | - | DET2 | -
6-Deoxocastasterone:brassinosteroid C6-oxidase | Oxygen + 6-Deoxocastasterone -> H2O + 6alpha-Hydroxy-castasterone | cytoplasm | - | BR6OX2 or BR6OX1 | -
R07451[c] | Castasterone -> 6alpha-Hydroxy-castasterone | cytoplasm | - | BR6OX2 or BR6OX1 | -
Campest-4-en-3-one,NADPH:brassinosteroid C22alpha-hydroxylase | H+ + Oxygen + NADPH + Campest-4-en-3-one -> H2O + NADP+ + 22alpha-Hydroxy-campest-4-en-3-one | cytoplasm | - | DWF4 | -
5alpha-Campestan-3-one,NADPH:brassinosteroid C22alpha-hydroxylase | H2O + NADP+ + 22alpha-Hydroxy-5alpha-campestan-3-one -> H+ + Oxygen + NADPH + 5alpha-Campestan-3-one | cytoplasm | - | DWF4 | -
Campesterol,NADPH:brassinosteroid C22alpha-hydroxylase | H+ + Oxygen + NADPH + Campestanol -> H2O + NADP+ + 6-Deoxocathasterone | cytoplasm | - | DWF4 | -
R07791[c] | 22alpha-Hydroxy-5alpha-campestan-3-one <-> 3-Dehydro-6-deoxoteasterone | cytoplasm | - | CYP78A8 | -
6-Deoxoteasterone:brassinosteroid C3-oxidoreductase | 3-Dehydro-6-deoxoteasterone <-> 6-Deoxoteasterone | cytoplasm | - | CYP90D1 | -
6-Deoxocathasterone:brassinosteroid C23alpha-hydroxylase | H2O + 6-Deoxoteasterone -> Oxygen + 6-Deoxocathasterone | cytoplasm | - | CPD | -
R07473[c] | 3-Dehydro-6-deoxoteasterone <-> 6-Deoxotyphasterol | cytoplasm | - | CYP78A8 | -
6-Deoxotyphasterol:brassinosteroid C6-oxidase | Oxygen + 6-Deoxotyphasterol -> H2O + Typhasterol | cytoplasm | - | BR6OX2 or BR6OX1 | -

Subsystem: Brassinosteroid biosynthesis